Cyanoamino acid metabolism in an organism or community that the file does not name
Subsystem of HOT1A3_DRAM_genome_annotated_KO_2023_05_03_10_00_30_gapfill_model_SEED_model (wosnat/HOT1A3-model), a genome-scale metabolic model of an organism or community that the file does not name. It holds 4 reactions and 4 genes.
The model file names no subsystems; reactions are grouped by the subsystem or pathway that their identifiers have in BiGG, VMH, KEGG or MetaCyc, so a group may be only a fragment of its pathway.

reaction | equation | compartment | EC | gene rule | PMID
gamma-Glutamyl-beta-aminopropiononitrile amidohydrolase | L-Glutamate + 3-Aminopropiononitrile <-> H2O + gamma-Glutamyl-3-aminopropiononitrile | cytosol_0 | 2.3.2.2 | ACZ81_RS02395 or ACZ81_RS01825 or ACZ81_RS11015 | -
(5-Glutamyl)-peptide:amino-acid 5-glutamyltransferase | L-Glutamate + L-3-Cyanoalanine <-> H2O + gamma-Glutamyl-beta-cyanoalanine | cytosol_0 | 2.3.2.2 | ACZ81_RS02395 or ACZ81_RS11015 or ACZ81_RS01825 | -
Prunasin beta D glucohydrolase | H2O + (R)-Prunasin <-> D-Glucose + Mandelonitrile | cytosol_0 | 3.2.1.118 | ACZ81_RS18565 | -
amygdalin beta-glucosidase | D-Glucose + (R)-Prunasin <-> H2O + (R)-Amygdalin | cytosol_0 | 3.2.1.117 | ACZ81_RS18565 | -